Fatty acid oxidation in Acinetobacter baumannii AB 909 05
Subsystem of AGORA2 Acinetobacter baumannii AB 909 05, a genome-scale metabolic model of Acinetobacter baumannii AB 909 05, version 2.01. It holds 8 reactions and 11 genes.

reaction | equation | compartment | EC | gene rule | PMID
acetyl-CoA C-acyltransferase (butanoyl-CoA) (r) | Acetyl-CoA + Butanoyl-CoA ⇌ 3-Oxohexanoyl-CoA + Coenzyme A | cytosol | 2.3.1.16 | (B767_RS0103625 or B767_RS0117900 or B767_RS0114840 or B767_RS0103670 or B767_RS0115920) or (B767_RS0117900 or B767_RS0103875 or B767_RS0114840 or B767_RS0107785 or B767_RS0103625 or B767_RS0111705 or B767_RS0103670 or B767_RS0115920) | -
acetyl-CoA C-acyltransferase (hexanoyl-CoA) (r) | Acetyl-CoA + Hexanoyl-CoA (n-C6:0CoA) ⇌ 3-Oxooctanoyl-CoA + Coenzyme A | cytosol | 2.3.1.16 | B767_RS0115920 or B767_RS0103670 or B767_RS0114840 or B767_RS0103625 or B767_RS0117900 | -
acetyl-CoA C-acyltransferase (octanoyl-CoA) (r) | Acetyl-CoA + Octanoyl-CoA (n-C8:0CoA) ⇌ 3-Oxodecanoyl-CoA + Coenzyme A | cytosol | 2.3.1.16 | B767_RS0117900 or B767_RS0103625 or B767_RS0114840 or B767_RS0115920 or B767_RS0103670 | -
acetyl-CoA C-acyltransferase (decanoyl-CoA) (r) | Acetyl-CoA + Decanoyl-CoA (n-C10:0CoA) ⇌ 3-Oxododecanoyl-CoA + Coenzyme A | cytosol | 2.3.1.16 | B767_RS0117900 or B767_RS0103625 or B767_RS0114840 or B767_RS0115920 or B767_RS0103670 | -
acetyl-CoA C-acyltransferase (dodecanoyl-CoA) (r) | Acetyl-CoA + Dodecanoyl-CoA (n-C12:0CoA) ⇌ 3-Oxotetradecanoyl-CoA + Coenzyme A | cytosol | 2.3.1.16 | B767_RS0114840 or B767_RS0103670 or B767_RS0115920 or B767_RS0117900 or B767_RS0103625 | -
acetyl-CoA C-acyltransferase (tetradecanoyl-CoA) (r) | Acetyl-CoA + Tetradecanoyl-CoA (n-C14:0CoA) ⇌ 3-oxopalmitoyl-CoA(4-) + Coenzyme A | cytosol | 2.3.1.16 | B767_RS0115920 or B767_RS0103670 or B767_RS0114840 or B767_RS0103625 or B767_RS0117900 | -
Acetyl Coenzyme A Acp Transacylase | acyl carrier protein + Acetyl-CoA ⇌ Acetyl-ACP + Coenzyme A | cytosol | 2.3.1.38 | B767_RS0110190 and unknown gene | -
Malonyl Coenzyme A-Acp Transacylase | acyl carrier protein + Malonyl-CoA ⇌ Coenzyme A + Malonyl-[acyl-carrier protein] | cytosol | 2.3.1.85 | B767_RS0109720 or B767_RS0117060 | -

Genes: B767_RS0103625, B767_RS0117900, B767_RS0114840, B767_RS0103670, B767_RS0115920, B767_RS0103875, B767_RS0107785, B767_RS0111705, B767_RS0110190, B767_RS0109720, B767_RS0117060